One carbon pool by folate in Lactiplantibacillus plantarum
Subsystem of Lactobacillus plantarum strain RI-011 (Tjmoutinho/Lactobacillus), a genome-scale metabolic model of Lactiplantibacillus plantarum. It holds 11 reactions and 7 genes.
The model file names no subsystems; reactions are grouped by the subsystem or pathway that their identifiers have in BiGG, VMH, KEGG or MetaCyc, so a group may be only a fragment of its pathway.

1. 5-methyltetrahydrofolate:NADP+ oxidoreductase, EC 1.5.1.20
   NADP + 5-Methyltetrahydrofolate <=> NADPH + H+ + 5-10-Methylenetetrahydrofolate  (cytosol)
   Genes: 1590_._360_._peg_._1558

2. 5,10-methylenetetrahydrofolate:NADP+ oxidoreductase, EC 1.5.1.5
   NADP + 5-10-Methylenetetrahydrofolate <=> NADPH + 5-10-Methenyltetrahydrofolate  (cytosol)
   Genes: 1590_._360_._peg_._568 and 1590_._360_._peg_._568

3. 5,10-Methenyltetrahydrofolate 5-hydrolase(decyclizing), EC 3.5.4.9
   H2O + 5-10-Methenyltetrahydrofolate <=> H+ + 10-Formyltetrahydrofolate  (cytosol)
   Genes: 1590_._360_._peg_._729 or (1590_._360_._peg_._568 and 1590_._360_._peg_._568)

4. Formate:tetrahydrofolate ligase (ADP-forming), EC 6.3.4.3
   ATP + Formate + Tetrahydrofolate <=> ADP + Phosphate + 10-Formyltetrahydrofolate  (cytosol)
   Genes: 1590_._360_._peg_._729

5. rxn03005, EC 2.1.2.2
   2 H+ + Tetrahydrofolate + N-Formyl-GAR <=> H2O + 5-10-Methenyltetrahydrofolate + GAR  (cytosol)
   Genes: 1590_._360_._peg_._1211

6. S-Aminomethyldihydrolipoylprotein:(6S)-tetrahydrofolate aminomethyltransferase (ammonia-forming), EC 2.1.2.10
   H2O + 5-10-Methenyltetrahydrofolate <=> H+ + 5-Formyltetrahydrofolate  (cytosol)
   Genes: 1590_._360_._peg_._1211

7. 5-Formyltetrahydrofolate:L-glutamate N-formiminotransferase, EC 2.1.2.5
   L-Glutamate + 5-Formyltetrahydrofolate <=> H+ + Tetrahydrofolate + N-Formyl-L-glutamate  (cytosol)
   Genes: 1590_._360_._peg_._584

8. 5,6,7,8-Tetrahydrofolate:NADP+ oxidoreductase, EC 1.5.1.3
   NADP + Tetrahydrofolate <=> NADPH + H+ + Dihydrofolate  (cytosol)
   Genes: 1590_._360_._peg_._810

9. Dihydrofolate:NADP+ oxidoreductase, EC 1.5.1.3
   NADP + Dihydrofolate <=> NADPH + H+ + Folate  (cytosol)
   Genes: 1590_._360_._peg_._810

10. 5-Formyltetrahydrofolate cyclo-ligase (ADP-forming), EC 6.3.3.2
   ATP + 5-Formyltetrahydrofolate => ADP + Phosphate + 5-10-Methenyltetrahydrofolate  (cytosol)
   Genes: 1590_._360_._peg_._542

11. 5-methyltetrahydrofolate:NAD+ oxidoreductase, EC 1.5.1.20
   NAD + 5-Methyltetrahydrofolate <=> NADH + H+ + 5-10-Methylenetetrahydrofolate  (cytosol)
   Genes: 1590_._360_._peg_._1558

Genes: 1590_._360_._peg_._1558, 1590_._360_._peg_._568, 1590_._360_._peg_._584, 1590_._360_._peg_._729, 1590_._360_._peg_._542, 1590_._360_._peg_._1211, 1590_._360_._peg_._810